EMBL GEMs Selenomonas ruminantium subsp lactilytica TAM6421: Transport, Inner Membrane
Organism: Selenomonas ruminantium subsp lactilytica TAM6421
107 reactions and 66 genes.
The model file names no subsystems; reactions are grouped by the subsystem or pathway that their identifiers have in BiGG, VMH, KEGG or MetaCyc, so a group may be only a fragment of its pathway.

- 1,2-Diacyl-sn-glycerol (dihexadec-9-enoyl, n-C16:1) [periplasm] -> 1,2-Diacyl-sn-glycerol (dihexadec-9-enoyl, n-C16:1) [cytosol]. 1,2 diacylglycerol transport via flipping (periplasm to cytoplasm, n-C16:1), no gene assigned.
- 2-Acyl-sn-glycero-3-phosphoethanolamine (n-C14:1) [periplasm] -> 2-Acyl-sn-glycero-3-phosphoethanolamine (n-C14:1) [cytosol]. 2-Acyl-sn-glycero-3-phosphoethanolamine (n-C14:1) transporter via facilitated diffusion (periplasm), no gene assigned.
- 2-Acyl-sn-glycero-3-phosphoglycerol (n-C12:0) [periplasm] -> 2-Acyl-sn-glycero-3-phosphoglycerol (n-C12:0) [cytosol]. 2-Acyl-sn-glycero-3-phosphoglycerol (n-C12:0) transporter via facilitated diffusion (periplasm), no gene assigned.
- 2-Acyl-sn-glycero-3-phosphoglycerol (n-C14:0) [periplasm] -> 2-Acyl-sn-glycero-3-phosphoglycerol (n-C14:0) [cytosol]. 2-Acyl-sn-glycero-3-phosphoglycerol (n-C14:0) transporter via facilitated diffusion (periplasm), no gene assigned.
- 2-Acyl-sn-glycero-3-phosphoglycerol (n-C14:1) [periplasm] -> 2-Acyl-sn-glycero-3-phosphoglycerol (n-C14:1) [cytosol]. 2-Acyl-sn-glycero-3-phosphoglycerol (n-C14:1) transporter via facilitated diffusion (periplasm), no gene assigned.
- 2-Acyl-sn-glycero-3-phosphoglycerol (n-C16:0) [periplasm] -> 2-Acyl-sn-glycero-3-phosphoglycerol (n-C16:0) [cytosol]. 2-Acyl-sn-glycero-3-phosphoglycerol (n-C16:0) transporter via facilitated diffusion (periplasm), no gene assigned.
- H+ [periplasm] + 2-Dehydro-D-gluconate [periplasm] -> H+ [cytosol] + 2-Dehydro-D-gluconate [cytosol]. 2DHGLCNkt tpp, encoded by WP_014425822.1.
- H+ [periplasm] + 4-Hydroxyphenylacetate [periplasm] -> H+ [cytosol] + 4-Hydroxyphenylacetate [cytosol]. 4 hydroxyphenylacetate transport in via proton symport periplasm, encoded by WP_014425057.1 or WP_014425822.1.
- 5-Dehydro-D-gluconate [periplasm] + H+ [periplasm] <-> 5-Dehydro-D-gluconate [cytosol] + H+ [cytosol]. 5-Dehydro-D-gluconate transport via proton symport, reversible (periplasm), encoded by WP_014423240.1.
- Phosphoenolpyruvate [cytosol] + N-Acetyl-D-glucosamine [periplasm] -> N-Acetyl-D-glucosamine 6-phosphate [cytosol] + Pyruvate [cytosol]. N-Acetyl-D-glucosamine transport via PEP:Pyr PTS  (periplasm), encoded by (WP_014423267.1 and WP_014424504.1) or (WP_014423328.1 and WP_014424504.1 and WP_014425794.1).
- Adenine [periplasm] + H+ [periplasm] <-> Adenine [cytosol] + H+ [cytosol]. Adenine transport via proton symport (reversible) (periplasm), encoded by WP_014425508.1.
- L-Arabinose [periplasm] + H+ [periplasm] <-> L-Arabinose [cytosol] + H+ [cytosol]. L-arabinose transport via proton symport (periplasm), encoded by WP_014423218.1 or WP_041914471.1.
- ATP [cytosol] + H2O [cytosol] + L-Arginine [periplasm] -> ADP [cytosol] + L-Arginine [cytosol] + H+ [cytosol] + Phosphate [cytosol]. L-arginine transport via ABC system (periplasm) (EC 3.6.3.21), encoded by WP_014425366.1 and WP_014431262.1.
- Arsenite [cytosol] + Sodium [periplasm] -> Sodium [cytosol] + Arsenite [periplasm]. Arsenite transporter via sodium antiport (periplasm), encoded by WP_014423606.1.
- L-Aspartate [periplasm] + 3 H+ [periplasm] -> L-Aspartate [cytosol] + 3 H+ [cytosol]. L-asparate transport via proton symport (3 H) (periplasm), encoded by WP_014424706.1.
- L-Aspartate [periplasm] + H+ [periplasm] -> L-Aspartate [cytosol] + H+ [cytosol]. L-aspartate transport in via proton symport (periplasm), encoded by WP_014423758.1.
- H+ [periplasm] + Benzoate [periplasm] -> H+ [cytosol] + Benzoate [cytosol]. Benzoate transport in via proton symport (periplasm), encoded by WP_014425412.1.
- Phosphoenolpyruvate [cytosol] + Cellobiose [extracellular space] -> Pyruvate [cytosol] + 6pgg c [cytosol]. Cellobiose transport via PEPPyr PTS, encoded by WP_014423610.1 and WP_014425794.1 and WP_014425795.1.
- CO2 [periplasm] <-> CO2 [cytosol]. CO2 transporter via diffusion (periplasm), spontaneous (no gene).
- ATP [cytosol] + H2O [cytosol] + Chromate [periplasm] -> ADP [cytosol] + H+ [cytosol] + Phosphate [cytosol] + Chromate [cytosol]. Chromate transport via ABC system (periplasm), encoded by WP_014425870.1 and WP_014425871.1 and WP_014425872.1 and WP_041914452.1.
- D-Alanine [periplasm] + H+ [periplasm] -> D-Alanine [cytosol] + H+ [cytosol]. D-alanine transport in via proton symport (periplasm), no gene assigned.
- H+ [periplasm] + Deoxyribose [periplasm] <-> H+ [cytosol] + Deoxyribose [cytosol]. Deoxy D ribose transport via proton symport periplasm, encoded by WP_014425639.1.
- Ethanol [periplasm] <-> Ethanol [cytosol]. Ethanol reversible transport via diffusion (periplasm), spontaneous (no gene).
- GTP [cytosol] + H2O [cytosol] + Fe2+ [periplasm] -> Fe2+ [cytosol] + GDP [cytosol] + H+ [cytosol] + Phosphate [cytosol]. Iron (II) transport via ABC system (GTP) (periplasm), encoded by WP_014423995.1.
- GTP [cytosol] + H2O [cytosol] + Fe3+ [periplasm] -> Fe3+ [cytosol] + GDP [cytosol] + H+ [cytosol] + Phosphate [cytosol]. Iron (III) transport via ABC system (GTP) (periplasm), encoded by WP_014423995.1.
- Enterochelin [cytosol] + H+ [periplasm] -> H+ [cytosol] + Enterochelin [periplasm]. Enterochelin transport (secretion), no gene assigned.
- Phosphoenolpyruvate [cytosol] + D-Fructose [periplasm] -> D-Fructose 6-phosphate [cytosol] + Pyruvate [cytosol]. Fructose transport via PEP:Pyr PTS (f6p generating) (periplasm), encoded by (WP_014424504.1 and WP_014425689.1 and WP_014425690.1 and WP_014425691.1) or (WP_014424504.1 and WP_014425689.1 and WP_014425690.1 and WP_014425691.1 and WP_014425794.1).
- Fumarate [periplasm] + 3 H+ [periplasm] -> Fumarate [cytosol] + 3 H+ [cytosol]. Fumarate transport via proton symport (3 H) (periplasm), encoded by WP_014424706.1 or WP_014425565.1 or WP_014425916.1.
- Succinate [cytosol] + Fumarate [periplasm] <-> Fumarate [cytosol] + Succinate [periplasm]. Succinate:fumarate antiporter (periplasm), encoded by WP_014424706.1 or WP_014425565.1 or WP_014425916.1.
- 3 H+ [periplasm] + Succinate [periplasm] -> 3 H+ [cytosol] + Succinate [cytosol]. Succintate transport via proton symport (3 H) (periplasm), encoded by WP_014424706.1.
- Succinate [cytosol] + Citrate [periplasm] -> Citrate [cytosol] + Succinate [periplasm]. Citrate transport via succinate antiport (periplasm), encoded by WP_014424547.1.
- Citrate [cytosol] + H+ [periplasm] -> H+ [cytosol] + Citrate [periplasm]. Citrate transport out via proton antiport (periplasm), no gene assigned.
- ATP [cytosol] + H2O [cytosol] + D-Galactose [periplasm] -> ADP [cytosol] + D-Galactose [cytosol] + H+ [cytosol] + Phosphate [cytosol]. D-galactose transport via ABC system (periplasm) (EC 3.6.3.17), encoded by WP_014423234.1 and WP_014423235.1 and WP_014423236.1 and WP_050992784.1.
- D-Galactose [periplasm] + H+ [periplasm] -> D-Galactose [cytosol] + H+ [cytosol]. D-galactose transport in via proton symport (periplasm), encoded by WP_014423218.1.
- D-Galacturonate [periplasm] + H+ [periplasm] <-> D-Galacturonate [cytosol] + H+ [cytosol]. D-galacturonate transport via proton symport, reversible (periplasm), encoded by WP_014423489.1.
- D-Gluconate [periplasm] + H+ [periplasm] <-> D-Gluconate [cytosol] + H+ [cytosol]. D-gluconate transport via proton symport, reversible (periplasm), encoded by WP_014423240.1 or WP_014430893.1.
- Phosphoenolpyruvate [cytosol] + D-Glucose [periplasm] -> D-Glucose 6-phosphate [cytosol] + Pyruvate [cytosol]. D-glucose transport via PEP:Pyr PTS (periplasm), encoded by (WP_014423267.1 and WP_014424504.1) or (WP_014424504.1 and WP_014425689.1 and WP_014425690.1 and WP_014425691.1) or (WP_014424504.1 and WP_014425689.1 and WP_014425690.1 and WP_014425691.1 and WP_014425794.1).
- D-Glucose [periplasm] + H+ [periplasm] -> D-Glucose [cytosol] + H+ [cytosol]. D-glucose transport in via proton symport (periplasm), encoded by WP_014423218.1 or WP_041914471.1.
- D-Glucuronate [periplasm] + H+ [periplasm] <-> D-Glucuronate [cytosol] + H+ [cytosol]. D-glucuronate transport via proton symport, reversible (periplasm), encoded by WP_014423489.1.
- ATP [cytosol] + H2O [cytosol] + L-Glutamine [periplasm] -> ADP [cytosol] + L-Glutamine [cytosol] + H+ [cytosol] + Phosphate [cytosol]. L-glutamine transport via ABC system (periplasm) (EC 3.6.3.21), encoded by (WP_014425366.1 and WP_014431262.1) or (WP_014424723.1 and WP_014425366.1 and WP_014425368.1) or (WP_014425365.1 and WP_014425366.1 and WP_014425368.1) or (WP_014425366.1 and WP_014425368.1 and WP_014431262.1).
- L-Glutamate [periplasm] + H+ [periplasm] <-> L-Glutamate [cytosol] + H+ [cytosol]. L-glutamate transport via proton symport, reversible (periplasm), encoded by WP_014423758.1.
- Phosphate [cytosol] + Glycerol 3-phosphate [periplasm] -> Glycerol 3-phosphate [cytosol] + Phosphate [periplasm]. Glycerol-3-phosphate : phosphate antiporter (periplasm), no gene assigned.
- Glycerol [cytosol] <-> Glycerol [periplasm]. Glycerol transport via channel (periplasm), spontaneous (no gene).
- Guanine [periplasm] + H+ [periplasm] -> Guanine [cytosol] + H+ [cytosol]. Guanine transport in via proton symport (periplasm), encoded by WP_014425765.1.
- H2O [periplasm] <-> H2O [cytosol]. H2O transport via diffusion (periplasm), spontaneous (no gene).
- H2 [periplasm] <-> H2 [cytosol]. Hydrogen transport diffusion (periplasm), spontaneous (no gene).
- H+ [periplasm] + Hexanoate (n-C6:0) [periplasm] <-> H+ [cytosol] + Hexanoate (n-C6:0) [cytosol]. Hexanoate transport via proton symport, reversible (periplasm), no gene assigned.
- ATP [cytosol] + H2O [cytosol] + L-Histidine [periplasm] -> ADP [cytosol] + H+ [cytosol] + L-Histidine [cytosol] + Phosphate [cytosol]. L-histidine transport via ABC system (periplasm) (EC 3.6.3.21), encoded by WP_014425366.1 and WP_014431262.1.
- H+ [periplasm] + L-Histidine [periplasm] <-> H+ [cytosol] + L-Histidine [cytosol]. L-histidine reversible transport via proton symport (periplasm), encoded by WP_014423500.1.
- H+ [periplasm] + Hypoxanthine [periplasm] -> H+ [cytosol] + Hypoxanthine [cytosol]. Hypoxanthine transport in via proton symport (periplasm), encoded by WP_014425765.1.
- H+ [periplasm] + L-Idonate [periplasm] <-> H+ [cytosol] + L-Idonate [cytosol]. L-idonate transport via proton symport, reversible (periplasm) (EC 3.6.3), encoded by WP_014423240.1.
- ATP [cytosol] + H2O [cytosol] + KDO(2)-lipid IV(A) [cytosol] -> ADP [cytosol] + H+ [cytosol] + Phosphate [cytosol] + KDO(2)-lipid IV(A) [periplasm]. KDO(2)-lipid IV A transport via ABC system (periplasm), encoded by WP_014425721.1.
- L-alanine-D-glutamate [periplasm] + H+ [periplasm] -> L-alanine-D-glutamate [cytosol] + H+ [cytosol]. L-alanyl-D-glutamate transport in via proton symport (periplasm), encoded by WP_014423319.1.
- L-alanine-L-glutamate [periplasm] + H+ [periplasm] -> L-alanine-L-glutamate [cytosol] + H+ [cytosol]. L-alanyl-L-glutamate transport in via proton symport (periplasm), encoded by WP_014423319.1.
- 3 H+ [periplasm] + L-Malate [periplasm] -> 3 H+ [cytosol] + L-Malate [cytosol]. Malate transport via proton symport (3 H) (periplasm), encoded by WP_014424706.1.
- H+ [periplasm] + Melibiose [periplasm] -> H+ [cytosol] + Melibiose [cytosol]. Melibiose transport in via symport (periplasm), encoded by WP_014423292.1 or WP_041914797.1.
- Methanol [periplasm] <-> Methanol [cytosol]. Methanol reversible transport via diffusion (periplasm), spontaneous (no gene).
- Potassium [cytosol] + Ammonium [periplasm] -> Ammonium [cytosol] + Potassium [periplasm]. Ammonium transport out via K+ antiport (periplasm), encoded by WP_014425575.1.
- Formate [cytosol] + Oxalate [periplasm] <-> Oxalate [cytosol] + Formate [periplasm]. Oxalate:Formate antiporter (periplasm), encoded by WP_014425434.1.
- ATP [cytosol] + H2O [cytosol] + 1,2-didodecanoyl-sn-glycerol 3-phosphate [cytosol] -> ADP [cytosol] + H+ [cytosol] + Phosphate [cytosol] + 1,2-didodecanoyl-sn-glycerol 3-phosphate [periplasm]. Phosphatidate transport via ABC system (n-C12:0, periplasm), encoded by WP_014425721.1.
- ATP [cytosol] + H2O [cytosol] + 1,2-ditetradec-7-enoyl-sn-glycerol 3-phosphate [cytosol] -> ADP [cytosol] + H+ [cytosol] + Phosphate [cytosol] + 1,2-ditetradec-7-enoyl-sn-glycerol 3-phosphate [periplasm]. Phosphatidate transport via ABC system (n-C14:1, periplasm), encoded by WP_014425721.1.
- ATP [cytosol] + H2O [cytosol] + 1,2-dihexadecanoyl-sn-glycerol 3-phosphate [cytosol] -> ADP [cytosol] + H+ [cytosol] + Phosphate [cytosol] + 1,2-dihexadecanoyl-sn-glycerol 3-phosphate [periplasm]. Phosphatidate transport via ABC system (n-C16:0, periplasm), encoded by WP_014425721.1.
- ATP [cytosol] + H2O [cytosol] + 1,2-dihexadec-9-enoyl-sn-glycerol 3-phosphate [cytosol] -> ADP [cytosol] + H+ [cytosol] + Phosphate [cytosol] + 1,2-dihexadec-9-enoyl-sn-glycerol 3-phosphate [periplasm]. Phosphatidate transport via ABC system (n-C16:1, periplasm), encoded by WP_014425721.1.
- ATP [cytosol] + H2O [cytosol] + 1,2-dioctadecanoyl-sn-glycerol 3-phosphate [cytosol] -> ADP [cytosol] + H+ [cytosol] + Phosphate [cytosol] + 1,2-dioctadecanoyl-sn-glycerol 3-phosphate [periplasm]. Phosphatidate transport via ABC system (n-C18:0, periplasm), encoded by WP_014425721.1.
- ATP [cytosol] + H2O [cytosol] + 1,2-dioctadec-11-enoyl-sn-glycerol 3-phosphate [cytosol] -> ADP [cytosol] + H+ [cytosol] + Phosphate [cytosol] + 1,2-dioctadec-11-enoyl-sn-glycerol 3-phosphate [periplasm]. Phosphatidate transport via ABC system (n-C18:1, periplasm), encoded by WP_014425721.1.
- Sodium [periplasm] + Phenylacetic acid [periplasm] <-> Sodium [cytosol] + Phenylacetic acid [cytosol]. Phenylacetic acid transport via sodium symport MSF, no gene assigned.
- ATP [cytosol] + H2O [cytosol] + Phosphatidylethanolamine (didodecanoyl, n-C12:0) [cytosol] -> ADP [cytosol] + H+ [cytosol] + Phosphate [cytosol] + Phosphatidylethanolamine (didodecanoyl, n-C12:0) [periplasm]. Phosphatidylethanolamine transport via ABC system (n-C12:0, periplasm), encoded by WP_014425721.1.
- ATP [cytosol] + H2O [cytosol] + Phosphatidylethanolamine (ditetradecanoyl, n-C14:0) [cytosol] -> ADP [cytosol] + H+ [cytosol] + Phosphate [cytosol] + Phosphatidylethanolamine (ditetradecanoyl, n-C14:0) [periplasm]. Phosphatidylethanolamine transport via ABC system (n-C14:0, periplasm), encoded by WP_014425721.1.
- ATP [cytosol] + H2O [cytosol] + Phosphatidylethanolamine (ditetradec-7-enoyl, n-C14:1) [cytosol] -> ADP [cytosol] + H+ [cytosol] + Phosphate [cytosol] + Phosphatidylethanolamine (ditetradec-7-enoyl, n-C14:1) [periplasm]. Phosphatidylethanolamine transport via ABC system (n-C14:1, periplasm), encoded by WP_014425721.1.
- ATP [cytosol] + H2O [cytosol] + Phosphatidylethanolamine (dihexadecanoyl, n-C16:0) [cytosol] -> ADP [cytosol] + H+ [cytosol] + Phosphate [cytosol] + Phosphatidylethanolamine (dihexadecanoyl, n-C16:0) [periplasm]. Phosphatidylethanolamine transport via ABC system (n-C16:0, periplasm), encoded by WP_014425721.1.
- ATP [cytosol] + H2O [cytosol] + Phosphatidylethanolamine (dihexadec-9enoyl, n-C16:1) [cytosol] -> ADP [cytosol] + H+ [cytosol] + Phosphate [cytosol] + Phosphatidylethanolamine (dihexadec-9enoyl, n-C16:1) [periplasm]. Phosphatidylethanolamine transport via ABC system (n-C16:1, periplasm), encoded by WP_014425721.1.
- ATP [cytosol] + H2O [cytosol] + Phosphatidylethanolamine (dioctadecanoyl, n-C18:0) [cytosol] -> ADP [cytosol] + H+ [cytosol] + Phosphate [cytosol] + Phosphatidylethanolamine (dioctadecanoyl, n-C18:0) [periplasm]. Phosphatidylethanolamine transport via ABC system (n-C18:0, periplasm), encoded by WP_014425721.1.
- ATP [cytosol] + H2O [cytosol] + Phosphatidylethanolamine (dioctadec-11-enoyl, n-C18:1) [cytosol] -> ADP [cytosol] + H+ [cytosol] + Phosphate [cytosol] + Phosphatidylethanolamine (dioctadec-11-enoyl, n-C18:1) [periplasm]. Phosphatidylethanolamine transport via ABC system (n-C18:1, periplasm), encoded by WP_014425721.1.
- ATP [cytosol] + H2O [cytosol] + Phosphatidylglycerol (didodecanoyl, n-C12:0) [cytosol] -> ADP [cytosol] + H+ [cytosol] + Phosphate [cytosol] + Phosphatidylglycerol (didodecanoyl, n-C12:0) [periplasm]. Phosphatidylglycerol transport via ABC system (n-C12:0, periplasm), encoded by WP_014425721.1.
- ATP [cytosol] + H2O [cytosol] + Phosphatidylglycerol (ditetradecanoyl, n-C14:0) [cytosol] -> ADP [cytosol] + H+ [cytosol] + Phosphate [cytosol] + Phosphatidylglycerol (ditetradecanoyl, n-C14:0) [periplasm]. Phosphatidylglycerol transport via ABC system (n-C14:0, periplasm), encoded by WP_014425721.1.
- ATP [cytosol] + H2O [cytosol] + Phosphatidylglycerol (ditetradec-7-enoyl, n-C14:1) [cytosol] -> ADP [cytosol] + H+ [cytosol] + Phosphate [cytosol] + Phosphatidylglycerol (ditetradec-7-enoyl, n-C14:1) [periplasm]. Phosphatidylglycerol transport via ABC system (n-C14:1, periplasm), encoded by WP_014425721.1.
- ATP [cytosol] + H2O [cytosol] + Phosphatidylglycerol (dihexadecanoyl, n-C16:0) [cytosol] -> ADP [cytosol] + H+ [cytosol] + Phosphate [cytosol] + Phosphatidylglycerol (dihexadecanoyl, n-C16:0) [periplasm]. Phosphatidylglycerol transport via ABC system (n-C16:0, periplasm), encoded by WP_014425721.1.
- ATP [cytosol] + H2O [cytosol] + Protoheme [cytosol] -> ADP [cytosol] + H+ [cytosol] + Phosphate [cytosol] + Protoheme [periplasm]. Protoheme transport via ABC system (periplasm) (EC 3.6.3.41), encoded by WP_014423902.1 and WP_014423903.1 and WP_014423908.1.
- H+ [periplasm] + L-Phenylalanine [periplasm] <-> H+ [cytosol] + L-Phenylalanine [cytosol]. L-phenylalanine reversible transport via proton symport (periplasm), encoded by WP_014423500.1.
- Sodium [periplasm] + (R)-Pantothenate [periplasm] -> Sodium [cytosol] + (R)-Pantothenate [cytosol]. Pantothenate sodium symporter (periplasm), encoded by WP_014423205.1.
- Sodium [periplasm] + Propionate (n-C3:0) [periplasm] -> Sodium [cytosol] + Propionate (n-C3:0) [cytosol]. Na+/Propionate symporter (periplasm), encoded by WP_014425334.1.
- Sodium [periplasm] + L-Proline [periplasm] -> Sodium [cytosol] + L-Proline [cytosol]. Na+/Proline-L symporter (periplasm), encoded by WP_014425334.1.
- ATP [cytosol] + H2O [cytosol] + Putrescine [periplasm] -> ADP [cytosol] + H+ [cytosol] + Phosphate [cytosol] + Putrescine [cytosol]. Putrescine transport via ABC system (periplasm) (EC 3.6.3.31), encoded by WP_014425633.1.
- ATP [cytosol] + H2O [cytosol] + D-Ribose [periplasm] -> ADP [cytosol] + H+ [cytosol] + Phosphate [cytosol] + D-Ribose [cytosol]. D-ribose transport via ABC system (periplasm) (EC 3.6.3.17), encoded by (WP_014423234.1 and WP_014423235.1 and WP_014423236.1) or (WP_014423234.1 and WP_014423235.1 and WP_014423236.1 and WP_050992784.1).
- Phosphoenolpyruvate [cytosol] + Salicin [periplasm] -> Pyruvate [cytosol] + Salicin 6-phosphate [cytosol]. Salicin transport via PEPPyr  periplasm, encoded by WP_014423612.1 and WP_014425063.1 and WP_014430951.1.
- H+ [periplasm] + L-Serine [periplasm] <-> H+ [cytosol] + L-Serine [cytosol]. L-serine reversible transport via proton symport (periplasm), no gene assigned.
- Sodium [periplasm] + L-Serine [periplasm] -> Sodium [cytosol] + L-Serine [cytosol]. L-serine via sodium symport (periplasm), encoded by WP_014425518.1.
- ATP [cytosol] + H2O [cytosol] + Sulfite [periplasm] -> ADP [cytosol] + H+ [cytosol] + Phosphate [cytosol] + Sulfite [cytosol]. Sulfite transport via ABC system (periplasm), encoded by WP_014425870.1 and WP_014425871.1 and WP_014425872.1 and WP_041914452.1.
- Phosphoenolpyruvate [cytosol] + Sucrose [periplasm] -> Pyruvate [cytosol] + Sucrose 6-phosphate [cytosol]. Sucrose transport via PEP:Pyr  (periplasm), encoded by WP_014423168.1.
- D-tartrate [periplasm] <-> D-tartrate [cytosol]. D Tartrate facilitated transport periplasm, no gene assigned.
- 3 H+ [periplasm] + D-tartrate [periplasm] -> 3 H+ [cytosol] + D-tartrate [cytosol]. D-tartrate transport via proton symport (3 H) (periplasm), encoded by WP_014424706.1.
- H+ [periplasm] + L-Threonine [periplasm] <-> H+ [cytosol] + L-Threonine [cytosol]. L-threonine reversible transport via proton symport (periplasm), no gene assigned.
- Sodium [periplasm] + L-Threonine [periplasm] -> Sodium [cytosol] + L-Threonine [cytosol]. L-threonine  via sodium symport (periplasm), encoded by WP_014425518.1.
- Phosphoenolpyruvate [cytosol] + Trehalose [periplasm] -> Pyruvate [cytosol] + Alpha,alpha'-Trehalose 6-phosphate [cytosol]. Trehalose transport via PEP:Pyr PTS (periplasm) (EC 2.7.1.69), encoded by WP_014425043.1.
- H+ [periplasm] + L-Tryptophan [periplasm] <-> H+ [cytosol] + L-Tryptophan [cytosol]. L-tryptophan reversible transport via proton symport (periplasm), encoded by WP_014423500.1.
- H+ [periplasm] + L-Tyrosine [periplasm] <-> H+ [cytosol] + L-Tyrosine [cytosol]. L-tyrosine reversible transport via proton symport (periplasm), encoded by WP_014423500.1.
- H+ [periplasm] + Uracil [periplasm] -> H+ [cytosol] + Uracil [cytosol]. Uracil transport in via proton symport (periplasm), encoded by WP_014424304.1.
- H+ [periplasm] + Arsenate [periplasm] <-> Arsenate [cytosol] + H+ [cytosol]. Arsenate reversible transport via symport (periplasm), encoded by WP_014424308.1.
- Arsenate [cytosol] + Sodium [periplasm] -> Sodium [cytosol] + Arsenate [periplasm]. Arsenate transporter via sodium antiport (periplasm), encoded by WP_014423606.1.
- ATP [cytosol] + H2O [cytosol] + L-Cysteine [periplasm] -> ADP [cytosol] + L-Cysteine [cytosol] + H+ [cytosol] + Phosphate [cytosol]. L-cysteine uptake via ABC system (periplasm) (EC 3.6.3.21), encoded by WP_014425115.1 and WP_014425366.1 and WP_014431262.1.
- L-Cysteine [cytosol] -> L-Cysteine [periplasm]. L-cysteine export via facilitated transport, encoded by WP_014431051.1.
- H+ [periplasm] + D Arabinose [periplasm] -> H+ [cytosol] + D Arabinose [cytosol]. D-arabinose transport via proton symport (periplasm), encoded by WP_014423218.1 or WP_041914471.1.
- H+ [periplasm] + D Arabinose [cytosol] -> H+ [cytosol] + D Arabinose [periplasm]. D-arabinose transport via proton antiport (periplasm), encoded by WP_014431185.1.
- H+ [cytosol] + Indole [cytosol] -> H+ [periplasm] + Indole [periplasm]. Indole transport via proton symport, irreversible (periplasm), encoded by WP_050992735.1.
- H+ [periplasm] + Indole [periplasm] <-> H+ [cytosol] + Indole [cytosol]. Indole transport via proton symport, reversible (periplasm), no gene assigned.
- ATP [cytosol] + H2O [cytosol] + L-Lysine [periplasm] -> ADP [cytosol] + H+ [cytosol] + L-Lysine [cytosol] + Phosphate [cytosol]. L-lysine transport via ABC system (periplasm) (EC 3.6.3.21), encoded by WP_014425366.1 and WP_014431262.1.
- L-Lysine [cytosol] + H+ [periplasm] -> H+ [cytosol] + L-Lysine [periplasm]. L-lysine transport out via proton antiport (cytoplasm to periplasm), encoded by WP_014431206.1.